Murein Recycling in Escherichia coli str. K-12 substr. MG1655
Subsystem of OptFlux repository model iJO1366, a genome-scale metabolic model of Escherichia coli str. K-12 substr. MG1655. It holds 38 reactions and 29 genes.

reaction | equation | compartment | EC | gene rule | PMID
D-alanine-D-alanine dipeptidase | D-Alanyl-D-alanine + H2O → 2 D-Alanine | cytoplasm | 3.4.17.14 | ddpX [b1488] | -
murein D,D-endopeptidase (murein3px4p) (periplasm) | H2O + two disacharide linked murein units, tripeptide crosslinked tetrapeptide (A2pm->D-ala) (middle of chain) → two linked disacharide tetrapeptide and tripeptide murein units (uncrosslinked, middle of chain) | periplasm | - | dacB [b3182] or mepA [b2328] or pbpG [b2134] | -
murein lytic transglycosylase (murein4p3p) (periplasm) | two linked disacharide tetrapeptide and tripeptide murein units (uncrosslinked, middle of chain) → N-Acetyl-D-glucosamine(anhydrous)N-Acetylmuramyl-tripeptide + N-Acetyl-D-glucosamine(anhydrous)N-Acetylmuramyl-tetrapeptide | periplasm | - | emtA [b1193] or mltF [b2558] or mltC [b2963] or slt [b4392] or mltA [b2813] or mltB [b2701] | -
N-Acetyl-D-glucosamine(anhydrous)N-Acetylmuramyl-tripeptide amidase (periplasm) | N-Acetyl-D-glucosamine(anhydrous)N-Acetylmuramyl-tripeptide + H2O → L-alanine-D-glutamate-meso-2,6-diaminoheptanedioate + N-Acetyl-D-glucosamine(anhydrous)N-Acetylmuramic acid | periplasm | - | amiA [b2435] or amiC [b2817] or amiB [b4169] | -
tripeptide (LalaDgluMdap) transport via ABC system (periplasm) | ATP [cytoplasm] + H2O [cytoplasm] + L-alanine-D-glutamate-meso-2,6-diaminoheptanedioate [periplasm] → L-alanine-D-glutamate-meso-2,6-diaminoheptanedioate [cytoplasm] + ADP [cytoplasm] + H+ [cytoplasm] + Phosphate [cytoplasm] | several | - | mppA [b1329] and oppB [b1244] and oppC [b1245] and oppD [b1246] and oppF [b1247] | -
L-alanyl-gamma-D-glutamyl-meso-diaminopimelate hydrolase | L-alanine-D-glutamate-meso-2,6-diaminoheptanedioate + H2O → meso-2,6-Diaminoheptanedioate + L-alanine-D-glutamate | cytoplasm | - | mpaA [b1326] | -
L-alanyl-gamma-glutamate epimerase | L-alanine-D-glutamate ⇌ L-alanine-L-glutamate | cytoplasm | 5.1.1.20 | ycjG [b1325] | -
L-alanyl-gamma-L-glutamate peptidase | L-alanine-L-glutamate + H2O → L-Alanine + L-Glutamate | cytoplasm | 3.4.13.18 | pepD [b0237] | -
UDP-N-acetylmuramate:L-alanyl-gamma-D-glutamyl-meso-diaminopimelate ligase | L-alanine-D-glutamate-meso-2,6-diaminoheptanedioate + ATP + UDP-N-acetylmuramate → ADP + H+ + Phosphate + UDP-N-acetylmuramoyl-L-alanyl-D-gamma-glutamyl-meso-2,6-diaminopimelate | cytoplasm | - | mpl [b4233] | -
GlcNAc-anhMurNAc transport in via proton symport (periplasm) | N-Acetyl-D-glucosamine(anhydrous)N-Acetylmuramic acid [periplasm] + H+ [periplasm] → N-Acetyl-D-glucosamine(anhydrous)N-Acetylmuramic acid [cytoplasm] + H+ [cytoplasm] | several | - | ampG [b0433] | -
N-Acetyl-D-glucosamine(anhydrous)N-Acetylmuramyl beta -1,4-N-acetylglucosaminidase | N-Acetyl-D-glucosamine(anhydrous)N-Acetylmuramic acid + H2O → N-Acetyl-D-glucosamine + 1,6-anhydrous-N-Acetylmuramate | cytoplasm | - | nagZ [b1107] | -
N-acetylglucosamine kinase | N-Acetyl-D-glucosamine + ATP → N-Acetyl-D-glucosamine 6-phosphate + ADP + H+ | cytoplasm | 2.7.1.59 | nagK [b1119] | -
1,6-anhydrous-N-Acetylmuramate kinase | 1,6-anhydrous-N-Acetylmuramate + ATP + H2O → N-acetylmuramate 6-phosphate + ADP + H+ | cytoplasm | - | anmK [b1640] | -
GlcNAc-anhMurNAc tripeptide transport in via proton symport (periplasm) | N-Acetyl-D-glucosamine(anhydrous)N-Acetylmuramyl-tripeptide [periplasm] + H+ [periplasm] → N-Acetyl-D-glucosamine(anhydrous)N-Acetylmuramyl-tripeptide [cytoplasm] + H+ [cytoplasm] | several | - | ampG [b0433] | -
N-Acetyl-D-glucosamine(anhydrous)N-Acetylmuramyl-tripeptide amidase | N-Acetyl-D-glucosamine(anhydrous)N-Acetylmuramyl-tripeptide + H2O → L-alanine-D-glutamate-meso-2,6-diaminoheptanedioate + N-Acetyl-D-glucosamine(anhydrous)N-Acetylmuramic acid | cytoplasm | - | ampD [b0110] | -
N-Acetyl-D-glucosamine(anhydrous)N-Acetylmuramyl-tripeptide beta -1,4-N-acetylglucosaminidase | N-Acetyl-D-glucosamine(anhydrous)N-Acetylmuramyl-tripeptide + H2O → N-Acetyl-D-glucosamine + 1,6-anhydrous-N-Acetylmuramyl-tripeptide | cytoplasm | - | nagZ [b1107] | -
anhydrous-N-Acetylmuramyl-tripeptide amidase | 1,6-anhydrous-N-Acetylmuramyl-tripeptide + H2O → L-alanine-D-glutamate-meso-2,6-diaminoheptanedioate + 1,6-anhydrous-N-Acetylmuramate | cytoplasm | - | ampD [b0110] | -
N-Acetyl-D-glucosamine(anhydrous)N-Acetylmuramyl-tetrapeptide amidase (periplasm) | N-Acetyl-D-glucosamine(anhydrous)N-Acetylmuramyl-tetrapeptide + H2O → L-alanine-D-glutamate-meso-2,6-diaminoheptanedioate-D-alanine + N-Acetyl-D-glucosamine(anhydrous)N-Acetylmuramic acid | periplasm | - | amiA [b2435] or amiC [b2817] or amiB [b4169] | -
tetrapeptide L,D-carboxypeptidase (periplasm) | L-alanine-D-glutamate-meso-2,6-diaminoheptanedioate-D-alanine + H2O → L-alanine-D-glutamate-meso-2,6-diaminoheptanedioate + D-Alanine | periplasm | - | - | -
tetrapeptide (LalaDgluMdapDala) transport via ABC system (periplasm) | ATP [cytoplasm] + H2O [cytoplasm] + L-alanine-D-glutamate-meso-2,6-diaminoheptanedioate-D-alanine [periplasm] → L-alanine-D-glutamate-meso-2,6-diaminoheptanedioate-D-alanine [cytoplasm] + ADP [cytoplasm] + H+ [cytoplasm] + Phosphate [cytoplasm] | several | - | oppA [b1243] and oppB [b1244] and oppC [b1245] and oppD [b1246] and oppF [b1247] | -
tetrapeptide L,D-carboxypeptidase | L-alanine-D-glutamate-meso-2,6-diaminoheptanedioate-D-alanine + H2O → L-alanine-D-glutamate-meso-2,6-diaminoheptanedioate + D-Alanine | cytoplasm | - | ldcA [b1192] | -
UDP-N-acetylmuramate:L-alanyl-gamma-D-glutamyl-meso-diaminopimelate-D-alanine ligase | L-alanine-D-glutamate-meso-2,6-diaminoheptanedioate-D-alanine + ATP + UDP-N-acetylmuramate → ADP + H+ + Phosphate + UDP-N-acetylmuramoyl-L-alanyl-D-gamma-glutamyl-meso-2,6-diaminopimelate-D-alanine | cytoplasm | - | mpl [b4233] | -
UDP-N-acetylmuramoyl-L-alanyl-D-gamma-glutamyl-meso-2,6-diaminopimelate-D-alanine L,D-carboxypeptidase | H2O + UDP-N-acetylmuramoyl-L-alanyl-D-gamma-glutamyl-meso-2,6-diaminopimelate-D-alanine → D-Alanine + UDP-N-acetylmuramoyl-L-alanyl-D-gamma-glutamyl-meso-2,6-diaminopimelate | cytoplasm | - | ldcA [b1192] | -
N-Acetyl-D-glucosamine(anhydrous)N-Acetylmuramyl-tetrapeptide L,D-carboxypeptidase (periplasmic) | N-Acetyl-D-glucosamine(anhydrous)N-Acetylmuramyl-tetrapeptide + H2O → D-Alanine + N-Acetyl-D-glucosamine(anhydrous)N-Acetylmuramyl-tripeptide | periplasm | - | - | -
GlcNAc-anhMurNAc tetrapeptide transport in via proton symport (periplasm) | N-Acetyl-D-glucosamine(anhydrous)N-Acetylmuramyl-tetrapeptide [periplasm] + H+ [periplasm] → N-Acetyl-D-glucosamine(anhydrous)N-Acetylmuramyl-tetrapeptide [cytoplasm] + H+ [cytoplasm] | several | - | ampG [b0433] | -
N-Acetyl-D-glucosamine(anhydrous)N-Acetylmuramyl-tetrapeptide amidase | N-Acetyl-D-glucosamine(anhydrous)N-Acetylmuramyl-tetrapeptide + H2O → L-alanine-D-glutamate-meso-2,6-diaminoheptanedioate-D-alanine + N-Acetyl-D-glucosamine(anhydrous)N-Acetylmuramic acid | cytoplasm | - | ampD [b0110] | -
N-Acetyl-D-glucosamine(anhydrous)N-Acetylmuramyl-tetrapeptide L,D-carboxypeptidase | N-Acetyl-D-glucosamine(anhydrous)N-Acetylmuramyl-tetrapeptide + H2O → D-Alanine + N-Acetyl-D-glucosamine(anhydrous)N-Acetylmuramyl-tripeptide | cytoplasm | - | ldcA [b1192] | -
N-Acetyl-D-glucosamine(anhydrous)N-Acetylmuramyl-tetrapeptide beta -1,4-N-acetylglucosaminidase | N-Acetyl-D-glucosamine(anhydrous)N-Acetylmuramyl-tetrapeptide + H2O → N-Acetyl-D-glucosamine + 1,6-anhydrous-N-Acetylmuramyl-tetrapeptide | cytoplasm | - | nagZ [b1107] | -
anhydrous-N-Acetylmuramyl-tetrapeptide amidase | 1,6-anhydrous-N-Acetylmuramyl-tetrapeptide + H2O → L-alanine-D-glutamate-meso-2,6-diaminoheptanedioate-D-alanine + 1,6-anhydrous-N-Acetylmuramate | cytoplasm | - | ampD [b0110] | -
anhydrous-N-Acetylmuramyl-tetrapeptide L,D-carboxypeptidase | 1,6-anhydrous-N-Acetylmuramyl-tetrapeptide + H2O → D-Alanine + 1,6-anhydrous-N-Acetylmuramyl-tripeptide | cytoplasm | - | ldcA [b1192] | -
murein D,D-endopeptidase (murein5px4p) (periplasm) | H2O + two disacharide linked murein units, pentapeptide crosslinked tetrapeptide (A2pm->D-ala) (middle of chain) → two linked disacharide pentapeptide and tetrapeptide murein units (uncrosslinked, middle of chain) | periplasm | - | dacB [b3182] or mepA [b2328] or pbpG [b2134] | -
murein D,D-endopeptidase (murein4px4px4p) (periplasm) | H2O + three disacharide linked murein units (tetrapeptide crosslinked tetrapeptide (A2pm->D-ala) & tetrapeptide corsslinked tetrapeptide (A2pm->D-ala)) (middle of chain) → three disacharide linked murein units (tetrapeptide crosslinked tetrapeptide (A2pm->D-ala), one uncrosslinked tetrapaptide) (middle of chain) | periplasm | - | dacB [b3182] or mepA [b2328] or pbpG [b2134] | -
murein lytic transglycosylase (murein4px4p4p) (periplasm) | three disacharide linked murein units (tetrapeptide crosslinked tetrapeptide (A2pm->D-ala), one uncrosslinked tetrapaptide) (middle of chain) → N-Acetyl-D-glucosamine(anhydrous)N-Acetylmuramyl-tetrapeptide + two disacharide linked murein units, tetrapeptide corsslinked tetrapeptide (A2pm->D-ala) (middle of chain) | periplasm | - | mltB [b2701] or emtA [b1193] or mltC [b2963] or mltF [b2558] or slt [b4392] or mltA [b2813] | -
murein D,D-endopeptidase (murein4px4p) (periplasm) | H2O + two disacharide linked murein units, tetrapeptide corsslinked tetrapeptide (A2pm->D-ala) (middle of chain) → two linked disacharide tetrapeptide murein units (uncrosslinked, middle of chain) | periplasm | - | dacB [b3182] or mepA [b2328] or pbpG [b2134] | -
murein lytic transglycosylase (murein4p4p) (periplasm) | two linked disacharide tetrapeptide murein units (uncrosslinked, middle of chain) → 2 N-Acetyl-D-glucosamine(anhydrous)N-Acetylmuramyl-tetrapeptide | periplasm | - | mltF [b2558] or mltC [b2963] or slt [b4392] or mltA [b2813] or mltB [b2701] or emtA [b1193] | -
murein L,D-endopeptidase (murein3px3p) (periplasm) | H2O + two disacharide linked murein units, tripeptide crosslinked tripeptide (A2pm->A2pm) (middle of chain) → two linked disacharide tripeptide murein units (uncrosslinked, middle of chain) | periplasm | - | - | -
murein lytic transglycosylase (murein3p3p) (periplasm) | two linked disacharide tripeptide murein units (uncrosslinked, middle of chain) → 2 N-Acetyl-D-glucosamine(anhydrous)N-Acetylmuramyl-tripeptide | periplasm | - | emtA [b1193] or mltC [b2963] or mltF [b2558] or slt [b4392] or mltA [b2813] or mltB [b2701] | -
murein L,D-endopeptidase (murein5px3p) (periplasm) | H2O + two disacharide linked murein units, pentapeptide corsslinked tripeptide (A2pm->A2pm) (middle of chain) → two linked disacharide pentapeptide and tripeptide murein units (uncrosslinked, middle of chain) | periplasm | - | - | -